One subsystem of AGORA2 Streptococcus mutans N3209, a genome-scale metabolic model of Streptococcus mutans N3209, version 2.01: 116 reactions and 7 genes.

1. 10-methyl-undecanoyl-ACPmalonyl-[acyl-carrier-protein] C-acyltransferase (decarboxylating), EC 2.3.1.41
   10-methyl-undecanoyl-ACP + H+ + Malonyl-[acyl-carrier protein] → 12-methyl-3-oxo-tridecanoyl-ACP + acyl carrier protein + CO2  (cytosol)
   Genes: SMU75_RS06370 and SMU75_RS06395

2. 12-methyl-3-oxo-tridecanoyl-ACPNADP+ oxidoreductase, EC 1.1.1.100
   12-methyl-3-oxo-tridecanoyl-ACP + H+ + NADPH ⇌ 12-methyl-3-hydroxy-tridecanoyl-ACP + NADP+  (cytosol)
   Genes: SMU75_RS06375

3. 12-methyl-tridecanoyl-ACPmalonyl-[acyl-carrier-protein] C-acyltransferase (decarboxylating), EC 2.3.1.41
   12-methyl-tridecanoyl-ACP + H+ + Malonyl-[acyl-carrier protein] → 14-methyl-3-oxo-pentadecanoyl-ACP + acyl carrier protein + CO2  (cytosol)
   Genes: SMU75_RS06370 and SMU75_RS06395

4. 14-methyl-3-oxo-pentadecanoyl-ACPNADP+ oxidoreductase, EC 1.1.1.100
   14-methyl-3-oxo-pentadecanoyl-ACP + H+ + NADPH ⇌ 14-methyl-3-hydroxy-pentadecanoyl-ACP + NADP+  (cytosol)
   Genes: SMU75_RS06375

5. 2-methylpropionyl-ACPmalonyl-[acyl-carrier-protein] C-acyltransferase (decarboxylating), EC 2.3.1.41
   2-methylpropionyl-ACP,isobutyryl-ACP + H+ + Malonyl-[acyl-carrier protein] → 4-methyl-3-oxo-pentanoyl-ACP + acyl carrier protein + CO2  (cytosol)
   Genes: SMU75_RS06370 and SMU75_RS06395

6. 4-methyl-3-oxo-pentanoyl-ACPNADP+ oxidoreductase, EC 1.1.1.100
   4-methyl-3-oxo-pentanoyl-ACP + H+ + NADPH ⇌ 4-methyl-3-hydroxy-pentanoyl-ACP + NADP+  (cytosol)
   Genes: SMU75_RS06375

7. 3-methylbutanoyl-ACPmalonyl-[acyl-carrier-protein] C-acyltransferase (decarboxylating), EC 2.3.1.41
   3-methylbutanoyl-ACP,isovaleryl-ACP + H+ + Malonyl-[acyl-carrier protein] → 5-methyl-3-oxo-hexanoyl-ACP + acyl carrier protein + CO2  (cytosol)
   Genes: SMU75_RS06395 and SMU75_RS06370

8. 5-methyl-3-oxo-hexanoyl-ACPNADP+ oxidoreductase, EC 1.1.1.100
   5-methyl-3-oxo-hexanoyl-ACP + H+ + NADPH ⇌ 5-methyl-3-hydroxy-hexanoyl-ACP + NADP+  (cytosol)
   Genes: SMU75_RS06375

9. 5-methyl-3-hydroxy-hexanoyl-ACP hydro-lyase, EC 4.2.1.59
   5-methyl-3-hydroxy-hexanoyl-ACP → 5-methyl-trans-hex-2-enoyl-ACP + H2O  (cytosol)

10. 5-methyl-trans-hex-2-enoyl-ACPNAD+ oxidoreductase (A-specific), EC 1.3.1.9
   5-methyl-trans-hex-2-enoyl-ACP + H+ + NADH → 5-methyl-hexanoyl-ACP + NAD+  (cytosol)

11. 5-methyl-hexanoyl-ACPmalonyl-[acyl-carrier-protein] C-acyltransferase (decarboxylating), EC 2.3.1.41
   5-methyl-hexanoyl-ACP + H+ + Malonyl-[acyl-carrier protein] → 7-methyl-3-oxo-octanoyl-ACP + acyl carrier protein + CO2  (cytosol)
   Genes: SMU75_RS06370 and SMU75_RS06395

12. 7-methyl-3-oxo-octanoyl-ACPNADP+ oxidoreductase, EC 1.1.1.100
   7-methyl-3-oxo-octanoyl-ACP + H+ + NADPH ⇌ 7-methyl-3-hydroxy-octanoyl-ACP + NADP+  (cytosol)
   Genes: SMU75_RS06375

13. 7-methyl-3-hydroxy-octanoyl-ACP hydro-lyase, EC 4.2.1.59
   7-methyl-3-hydroxy-octanoyl-ACP → 7-methyl-trans-oct-2-enoyl-ACP + H2O  (cytosol)

14. 7-methyl-trans-oct-2-enoyl-ACPNAD+ oxidoreductase (A-specific), EC 1.3.1.9
   7-methyl-trans-oct-2-enoyl-ACP + H+ + NADH → 7-methyl-octanoyl-ACP + NAD+  (cytosol)

15. 7-methyl-octanoyl-ACPmalonyl-[acyl-carrier-protein] C-acyltransferase (decarboxylating), EC 2.3.1.41
   7-methyl-octanoyl-ACP + H+ + Malonyl-[acyl-carrier protein] → 9-methyl-3-oxo-decanoyl-ACP + acyl carrier protein + CO2  (cytosol)
   Genes: SMU75_RS06395 and SMU75_RS06370

16. 9-methyl-3-oxo-decanoyl-ACPNADP+ oxidoreductase, EC 1.1.1.100
   9-methyl-3-oxo-decanoyl-ACP + H+ + NADPH ⇌ 9-methyl-3-hydroxy-decanoyl-ACP + NADP+  (cytosol)
   Genes: SMU75_RS06375

17. 9-methyl-3-hydroxy-decanoyl-ACP hydro-lyase, EC 4.2.1.59
   9-methyl-3-hydroxy-decanoyl-ACP → 9-methyl-trans-dec-2-enoyl-ACP + H2O  (cytosol)

18. 9-methyl-trans-dec-2-enoyl-ACPNAD+ oxidoreductase (A-specific), EC 1.3.1.9
   9-methyl-trans-dec-2-enoyl-ACP + H+ + NADH → 9-methyl-decanoyl-ACP + NAD+  (cytosol)

19. 9-methyl-decanoyl-ACPmalonyl-[acyl-carrier-protein] C-acyltransferase (decarboxylating), EC 2.3.1.41
   9-methyl-decanoyl-ACP + H+ + Malonyl-[acyl-carrier protein] → 11-methyl-3-oxo-dodecanoyl-ACP + acyl carrier protein + CO2  (cytosol)
   Genes: SMU75_RS06395 and SMU75_RS06370

20. 11-methyl-3-oxo-dodecanoyl-ACPNADP+ oxidoreductase, EC 1.1.1.100
   11-methyl-3-oxo-dodecanoyl-ACP + H+ + NADPH ⇌ 11-methyl-3-hydroxy-dodecanoyl-ACP + NADP+  (cytosol)
   Genes: SMU75_RS06375

21. 11-methyl-3-hydroxy-dodecanoyl-ACP hydro-lyase, EC 4.2.1.59
   11-methyl-3-hydroxy-dodecanoyl-ACP → 11-methyl-trans-dodec-2-enoyl-ACP + H2O  (cytosol)

22. 11-methyl-trans-dodec-2-enoyl-ACPNAD+ oxidoreductase (A-specific), EC 1.3.1.9
   11-methyl-trans-dodec-2-enoyl-ACP + H+ + NADH → 11-methyl-dodecanoyl-ACP + NAD+  (cytosol)

23. 11-methyl-dodecanoyl-ACPmalonyl-[acyl-carrier-protein] C-acyltransferase (decarboxylating), EC 2.3.1.41
   11-methyl-dodecanoyl-ACP + H+ + Malonyl-[acyl-carrier protein] → 13-methyl-3-oxo-tetra-decanoyl-ACP + acyl carrier protein + CO2  (cytosol)
   Genes: SMU75_RS06395 and SMU75_RS06370

24. 13-methyl-3-oxo-tetra-decanoyl-ACPNADP+ oxidoreductase, EC 1.1.1.100
   13-methyl-3-oxo-tetra-decanoyl-ACP + H+ + NADPH ⇌ 13-methyl-3-hydroxy-tetra-decanoyl-ACP + NADP+  (cytosol)
   Genes: SMU75_RS06375

25. 13-methyl-3-hydroxy-tetra-decanoyl-ACP hydro-lyase, EC 4.2.1.59
   13-methyl-3-hydroxy-tetra-decanoyl-ACP → 13-methyl-trans-tetra-dec-2-enoyl-ACP + H2O  (cytosol)

26. 13-methyl-trans-tetra-dec-2-enoyl-ACPNAD+ oxidoreductase (A-specific), EC 1.3.1.9
   13-methyl-trans-tetra-dec-2-enoyl-ACP + H+ + NADH → 13-methyl-tetra-decanoyl-ACP + NAD+  (cytosol)

27. 13-methyl-tetra-decanoyl-ACPmalonyl-[acyl-carrier-protein] C-acyltransferase (decarboxylating), EC 2.3.1.41
   13-methyl-tetra-decanoyl-ACP + H+ + Malonyl-[acyl-carrier protein] → 15-methyl-3-oxo-hexa-decanoyl-ACP + acyl carrier protein + CO2  (cytosol)
   Genes: SMU75_RS06370 and SMU75_RS06395

28. 15-methyl-3-oxo-hexa-decanoyl-ACPNADP+ oxidoreductase, EC 1.1.1.100
   15-methyl-3-oxo-hexa-decanoyl-ACP + H+ + NADPH ⇌ 15-methyl-3-hydroxy-hexa-decanoyl-ACP + NADP+  (cytosol)
   Genes: SMU75_RS06375

29. 15-methyl-3-hydroxy-hexa-decanoyl-ACP hydro-lyase, EC 4.2.1.59
   15-methyl-3-hydroxy-hexa-decanoyl-ACP → 15-methyl-trans-hexa-dec-2-enoyl-ACP + H2O  (cytosol)

30. 15-methyl-trans-hexa-dec-2-enoyl-ACPNAD+ oxidoreductase (A-specific), EC 1.3.1.9
   15-methyl-trans-hexa-dec-2-enoyl-ACP + H+ + NADH → 15-methyl-hexa-decanoyl-ACP + NAD+  (cytosol)

31. 4-methyl-3-oxo-hexanoyl-ACPmalonyl-[acyl-carrier-protein] C-acyltransferase (decarboxylating), EC 2.3.1.41
   2-methylbutanoyl-ACP,2-methylbutyryl-ACP + H+ + Malonyl-[acyl-carrier protein] → 4-methyl-3-oxo-hexanoyl-ACP + acyl carrier protein + CO2  (cytosol)
   Genes: SMU75_RS06395 and SMU75_RS06370

32. 4-methyl-3-oxo-hexanoyl-ACPNADP+ oxidoreductase, EC 1.1.1.100
   4-methyl-3-oxo-hexanoyl-ACP + H+ + NADPH ⇌ 4-methyl-3-hydroxy-hexanoyl-ACP + NADP+  (cytosol)
   Genes: SMU75_RS06375

33. 4-methyl-3-hydroxy-hexanoyl-ACP hydro-lyase, EC 4.2.1.59
   4-methyl-3-hydroxy-hexanoyl-ACP → 4-methyl-trans-hex-2-enoyl-ACP + H2O  (cytosol)

34. 4-methyl-trans-hex-2-enoyl-ACPNAD+ oxidoreductase (A-specific), EC 1.3.1.9
   4-methyl-trans-hex-2-enoyl-ACP + H+ + NADH → 4-methyl-hexanoyl-ACP + NAD+  (cytosol)

35. 4-methyl-hexanoyl-ACPmalonyl-[acyl-carrier-protein] C-acyltransferase (decarboxylating), EC 2.3.1.41
   4-methyl-hexanoyl-ACP + H+ + Malonyl-[acyl-carrier protein] → 6-methyl-3-oxo-octanoyl-ACP + acyl carrier protein + CO2  (cytosol)
   Genes: SMU75_RS06395 and SMU75_RS06370

36. 6-methyl-3-oxo-octanoyl-ACPNADP+ oxidoreductase, EC 1.1.1.100
   6-methyl-3-oxo-octanoyl-ACP + H+ + NADPH ⇌ 6-methyl-3-hydroxy-octanoyl-ACP + NADP+  (cytosol)
   Genes: SMU75_RS06375

37. 6-methyl-3-hydroxy-octanoyl-ACP hydro-lyase, EC 4.2.1.59
   6-methyl-3-hydroxy-octanoyl-ACP → 6-methyl-trans-oct-2-enoyl-ACP + H2O  (cytosol)

38. 6-methyl-trans-oct-2-enoyl-ACPNAD+ oxidoreductase (A-specific), EC 1.3.1.9
   6-methyl-trans-oct-2-enoyl-ACP + H+ + NADH → 6-methyl-octanoyl-ACP + NAD+  (cytosol)

39. 6-methyl-octanoyl-ACPmalonyl-[acyl-carrier-protein] C-acyltransferase (decarboxylating), EC 2.3.1.41
   6-methyl-octanoyl-ACP + H+ + Malonyl-[acyl-carrier protein] → 8-methyl-3-oxo-decanoyl-ACP + acyl carrier protein + CO2  (cytosol)
   Genes: SMU75_RS06370 and SMU75_RS06395

40. 8-methyl-3-oxo-decanoyl-ACPNADP+ oxidoreductase, EC 1.1.1.100
   8-methyl-3-oxo-decanoyl-ACP + H+ + NADPH ⇌ 8-methyl-3-hydroxy-decanoyl-ACP + NADP+  (cytosol)
   Genes: SMU75_RS06375

41. 8-methyl-3-hydroxy-decanoyl-ACP hydro-lyase, EC 4.2.1.59
   8-methyl-3-hydroxy-decanoyl-ACP → 8-methyl-trans-dec-2-enoyl-ACP + H2O  (cytosol)

42. 8-methyl-trans-dec-2-enoyl-ACPNAD+ oxidoreductase (A-specific), EC 1.3.1.9
   8-methyl-trans-dec-2-enoyl-ACP + H+ + NADH → 8-methyl-decanoyl-ACP + NAD+  (cytosol)

43. 8-methyl-decanoyl-ACPmalonyl-[acyl-carrier-protein] C-acyltransferase (decarboxylating), EC 2.3.1.41
   8-methyl-decanoyl-ACP + H+ + Malonyl-[acyl-carrier protein] → 10-methyl-3-oxo-dodecanoyl-ACP + acyl carrier protein + CO2  (cytosol)
   Genes: SMU75_RS06395 and SMU75_RS06370

44. 10-methyl-3-oxo-dodecanoyl-ACPNADP+ oxidoreductase, EC 1.1.1.100
   10-methyl-3-oxo-dodecanoyl-ACP + H+ + NADPH ⇌ 10-methyl-3-hydroxy-dodecanoyl-ACP + NADP+  (cytosol)
   Genes: SMU75_RS06375

45. 10-methyl-3-hydroxy-dodecanoyl-ACP hydro-lyase, EC 4.2.1.59
   10-methyl-3-hydroxy-dodecanoyl-ACP → 10-methyl-trans-dodec-2-enoyl-ACP + H2O  (cytosol)

46. 10-methyl-trans-dodec-2-enoyl-ACPNAD+ oxidoreductase (A-specific), EC 1.3.1.9
   10-methyl-trans-dodec-2-enoyl-ACP + H+ + NADH → 10-methyl-dodecanoyl-ACP + NAD+  (cytosol)

47. 10-methyl-dodecanoyl-ACPmalonyl-[acyl-carrier-protein] C-acyltransferase (decarboxylating), EC 2.3.1.41
   10-methyl-dodecanoyl-ACP + H+ + Malonyl-[acyl-carrier protein] → 12-methyl-3-oxo-tetra-decanoyl-ACP + acyl carrier protein + CO2  (cytosol)
   Genes: SMU75_RS06370 and SMU75_RS06395

48. 12-methyl-3-oxo-tetra-decanoyl-ACPNADP+ oxidoreductase, EC 1.1.1.100
   12-methyl-3-oxo-tetra-decanoyl-ACP + H+ + NADPH ⇌ 12-methyl-3-hydroxy-tetra-decanoyl-ACP + NADP+  (cytosol)
   Genes: SMU75_RS06375

49. 12-methyl-3-hydroxy-tetra-decanoyl-ACP hydro-lyase, EC 4.2.1.59
   12-methyl-3-hydroxy-tetra-decanoyl-ACP → 12-methyl-trans-tetra-dec-2-enoyl-ACP + H2O  (cytosol)

50. 12-methyl-trans-tetra-dec-2-enoyl-ACPNAD+ oxidoreductase (A-specific), EC 1.3.1.9
   12-methyl-trans-tetra-dec-2-enoyl-ACP + H+ + NADH → 12-methyl-tetra-decanoyl-ACP + NAD+  (cytosol)

51. 12-methyl-tetra-decanoyl-ACPmalonyl-[acyl-carrier-protein] C-acyltransferase (decarboxylating), EC 2.3.1.41
   12-methyl-tetra-decanoyl-ACP + H+ + Malonyl-[acyl-carrier protein] → 14-methyl-3-oxo-hexa-decanoyl-ACP + acyl carrier protein + CO2  (cytosol)
   Genes: SMU75_RS06395 and SMU75_RS06370

52. 14-methyl-3-oxo-hexa-decanoyl-ACPNADP+ oxidoreductase, EC 1.1.1.100
   14-methyl-3-oxo-hexa-decanoyl-ACP + H+ + NADPH ⇌ 14-methyl-3-hydroxy-hexa-decanoyl-ACP + NADP+  (cytosol)
   Genes: SMU75_RS06375

53. 14-methyl-3-hydroxy-hexa-decanoyl-ACP hydro-lyase, EC 4.2.1.59
   14-methyl-3-hydroxy-hexa-decanoyl-ACP → 14-methyl-trans-hexa-dec-2-enoyl-ACP + H2O  (cytosol)

54. 14-methyl-trans-hexa-dec-2-enoyl-ACPNAD+ oxidoreductase (A-specific), EC 1.3.1.9
   14-methyl-trans-hexa-dec-2-enoyl-ACP + H+ + NADH → 14-methyl-hexa-decanoyl-ACP + NAD+  (cytosol)

55. 4-methyl-pentanoyl-ACPmalonyl-[acyl-carrier-protein] C-acyltransferase (decarboxylating), EC 2.3.1.41
   4-methyl-pentanoyl-ACP + H+ + Malonyl-[acyl-carrier protein] → 6-methyl-3-oxo-heptanoyl-ACP + acyl carrier protein + CO2  (cytosol)
   Genes: SMU75_RS06370 and SMU75_RS06395

56. 6-methyl-3-oxo-heptanoyl-ACPNADP+ oxidoreductase, EC 1.1.1.100
   6-methyl-3-oxo-heptanoyl-ACP + H+ + NADPH ⇌ 6-methyl-3-hydroxy-heptanoyl-ACP + NADP+  (cytosol)
   Genes: SMU75_RS06375

57. 6-methyl-heptanoyl-ACPmalonyl-[acyl-carrier-protein] C-acyltransferase (decarboxylating), EC 2.3.1.41
   6-methyl-heptanoyl-ACP + H+ + Malonyl-[acyl-carrier protein] → 8-methyl-3-oxo-nonanoyl-ACP + acyl carrier protein + CO2  (cytosol)
   Genes: SMU75_RS06370 and SMU75_RS06395

58. 8-methyl-3-oxo-nonanoyl-ACPNADP+ oxidoreductase, EC 1.1.1.100
   8-methyl-3-oxo-nonanoyl-ACP + H+ + NADPH ⇌ 8-methyl-3-hydroxy-nonanoyl-ACP + NADP+  (cytosol)
   Genes: SMU75_RS06375

59. 8-methyl-nonanoyl-ACPmalonyl-[acyl-carrier-protein] C-acyltransferase (decarboxylating), EC 2.3.1.41
   8-methyl-nonanoyl-ACP + H+ + Malonyl-[acyl-carrier protein] → 10-methyl-3-oxo-undecanoyl-ACP + acyl carrier protein + CO2  (cytosol)
   Genes: SMU75_RS06370 and SMU75_RS06395

60. 10-methyl-3-oxo-undecanoyl-ACPNADP+ oxidoreductase, EC 1.1.1.100
   10-methyl-3-oxo-undecanoyl-ACP + H+ + NADPH ⇌ 10-methyl-3-hydroxy-undecanoyl-ACP + NADP+  (cytosol)
   Genes: SMU75_RS06375

61. 3-hydroxyacyl-CoA dehydratase (3-hydroxybutanoyl-CoA), EC 4.2.1.17
   (S)-3-hydroxybutanoyl-CoA(4-) ⇌ crotonoyl-CoA(4-) + H2O  (cytosol)
   Genes: WP_002266868.1

62. 3-hydroxyacyl-CoA dehydratase (3-hydroxyisobutyryl-CoA), EC 4.2.1.17
   2-Methylprop-2-enoyl-CoA + H2O → (S)-3-Hydroxyisobutyryl-CoA  (cytosol)
   Genes: WP_002266868.1

63. 3-hydroxyacyl-CoA dehydratase (3-hydroxyoctanoyl-CoA), EC 4.2.1.17
   (S)-3-Hydroxyoctanoyl-CoA ⇌ H2O + trans-Oct-2-enoyl-CoA  (cytosol)
   Genes: WP_002266868.1

64. 3-hydroxyacyl-CoA dehydratase (3-hydroxydecanoyl-CoA), EC 4.2.1.17
   (S)-3-Hydroxydecanoyl-CoA ⇌ trans-Dec-2-enoyl-CoA + H2O  (cytosol)
   Genes: WP_002266868.1

65. 3-hydroxyacyl-CoA dehydratase (3-hydroxydodecanoyl-CoA), EC 4.2.1.17
   (S)-3-Hydroxydodecanoyl-CoA ⇌ trans-Dodec-2-enoyl-CoA + H2O  (cytosol)
   Genes: WP_002266868.1

66. 3-hydroxyacyl-CoA dehydratase (3-hydroxytetradecanoyl-CoA), EC 4.2.1.17
   (S)-3-Hydroxytetradecanoyl-CoA ⇌ H2O + trans-Tetradec-2-enoyl-CoA  (cytosol)
   Genes: WP_002266868.1

67. 3-hydroxyacyl-CoA dehydratase (3-hydroxyhexadecanoyl-CoA), EC 4.2.1.17
   (S)-3-Hydroxyhexadecanoyl-CoA ⇌ H2O + trans-Hexadec-2-enoyl-CoA  (cytosol)
   Genes: WP_002266868.1

68. 2-Methylprop-2-enoyl-CoA (2-Methylbut-2-enoyl-CoA), EC 4.2.1.17
   2-methylcrotonoyl-CoA(4-) + H2O ⇌ (2S,3S)-3-hydroxy-2-methylbutanoyl-CoA(4-)  (cytosol)
   Genes: WP_002266868.1

69. Fatty-Acid- Coenzyme A Ligase (Tetradecanoate), EC 6.2.1.3
   ATP + CoA + tetradecanoate (n-C14:0) → AMP + Diphosphate + Tetradecanoyl-CoA (n-C14:0CoA)  (cytosol)
   Genes: SMU75_RS07460

70. C160 Fatty Acid Activation, EC 6.2.1.3
   ATP + CoA + Hexadecanoate (n-C16:0) → AMP + Palmitoyl-CoA (n-C16:0CoA) + Diphosphate  (cytosol)
   Genes: SMU75_RS07460

71. Fatty-Acid- Coenzyme A Ligase (Hexadecenoate)
   ATP + CoA + Hexadecenoate (n-C16:1) ⇌ AMP + Hexadecenoyl-CoA (n-C16:1CoA) + Diphosphate  (cytosol)
   Genes: SMU75_RS07460

72. C180 Fatty Acid Activation, EC 6.2.1.3
   ATP + CoA + octadecanoate (n-C18:0) → AMP + Diphosphate + Stearoyl-CoA (n-C18:0CoA)  (cytosol)
   Genes: SMU75_RS07460

73. C181 Fatty Acid Activation, EC 6.2.1.3
   ATP + CoA + octadecenoate (n-C18:1) → AMP + Octadecenoyl-CoA (n-C18:1CoA) + Diphosphate  (cytosol)
   Genes: SMU75_RS07460

74. fatty-acid--CoA ligase (ANTEISO15), EC 6.2.1.3
   ATP + CoA + Fatty acid (Anteiso-C15:0) ⇌ fa4coa,Anteiso-C15:0 CoA Anteisopentadecanoyl-CoA + AMP + Diphosphate  (cytosol)
   Genes: SMU75_RS07460

75. fatty-acid--CoA ligase (ANTEISO17), EC 6.2.1.3
   ATP + CoA + Fatty acid (Anteiso-C17:0) ⇌ fa12coa,Anteiso-C17:0 CoA Anteisoheptadecanoyl-CoA + AMP + Diphosphate  (cytosol)
   Genes: SMU75_RS07460

76. fatty-acid--CoA ligase (ISO14), EC 6.2.1.3
   ATP + CoA + Fatty acid (Iso-C14:0) ⇌ AMP + fa1coa,Iso-C14:0 CoA Isotetradecanoyl-CoA + Diphosphate  (cytosol)
   Genes: SMU75_RS07460

77. fatty-acid--CoA ligase (ISO15), EC 6.2.1.3
   ATP + CoA + Fatty acid (Iso-C15:0) ⇌ AMP + fa3coa,Iso-C15:0 CoA Isopentadecanoyl-CoA + Diphosphate  (cytosol)
   Genes: SMU75_RS07460

78. fatty-acid--CoA ligase (ISO16), EC 6.2.1.3
   ATP + CoA + Fatty acid (iso-C16:0) ⇌ AMP + fa6coa,Iso-C16:0 CoA Isohexadecanoyl-CoA + Diphosphate  (cytosol)
   Genes: SMU75_RS07460

79. fatty-acid--CoA ligase (ISO17), EC 6.2.1.3
   ATP + CoA + Fatty acid (Iso-C17:0) ⇌ AMP + fa11coa, Iso-C17:0 CoA Isoheptadecanoyl-CoA + Diphosphate  (cytosol)
   Genes: SMU75_RS07460

80. beta-ketoacyl-ACP synthase, EC 2.3.1.41
   Acetyl-ACP + H+ + Malonyl-[acyl-carrier protein] → acyl carrier protein + Acetoacetyl-ACP + CO2  (cytosol)
   Genes: SMU75_RS06395 and SMU75_RS06370

81. 3-oxoacyl-[acyl-carrier-protein] reductase (n-C4:0), EC 1.1.1.100
   Acetoacetyl-ACP + H+ + NADPH ⇌ (3R)-3-Hydroxyacyl-[acyl-carrier protein] + NADP+  (cytosol)
   Genes: SMU75_RS06375

82. 3-hydroxyacyl-[acyl-carrier-protein] dehydratase (n-C4:0), EC 4.2.1.59
   (3R)-3-Hydroxyacyl-[acyl-carrier protein] → But-2-enoyl-[acyl-carrier protein] + H2O  (cytosol)

83. enoyl-[acyl-carrier-protein] reductase (NADH) (n-C4:0), EC 1.3.1.9
   But-2-enoyl-[acyl-carrier protein] + H+ + NADH → Butyryl-ACP (n-C4:0ACP) + NAD+  (cytosol)

84. 3-oxoacyl-[acyl-carrier-protein] synthase (n-C6:0), EC 2.3.1.41
   Butyryl-ACP (n-C4:0ACP) + H+ + Malonyl-[acyl-carrier protein] → 3-Oxohexanoyl-[acyl-carrier protein] + acyl carrier protein + CO2  (cytosol)
   Genes: SMU75_RS06370 and SMU75_RS06395

85. 3-oxoacyl-[acyl-carrier-protein] reductase (n-C6:0), EC 1.1.1.100
   3-Oxohexanoyl-[acyl-carrier protein] + H+ + NADPH ⇌ (R)-3-Hydroxyhexanoyl-[acyl-carrier protein] + NADP+  (cytosol)
   Genes: SMU75_RS06375

86. 3-hydroxyacyl-[acyl-carrier-protein] dehydratase (n-C6:0), EC 4.2.1.59
   (R)-3-Hydroxyhexanoyl-[acyl-carrier protein] → H2O + trans-Hex-2-enoyl-[acyl-carrier protein]  (cytosol)

87. enoyl-[acyl-carrier-protein] reductase (NADH) (n-C6:0), EC 1.3.1.9
   H+ + NADH + trans-Hex-2-enoyl-[acyl-carrier protein] → Hexanoyl-ACP (n-C6:0ACP) + NAD+  (cytosol)

88. 3-oxoacyl-[acyl-carrier-protein] synthase (n-C8:0), EC 2.3.1.41
   H+ + Hexanoyl-ACP (n-C6:0ACP) + Malonyl-[acyl-carrier protein] → 3-Oxooctanoyl-[acyl-carrier protein] + acyl carrier protein + CO2  (cytosol)
   Genes: SMU75_RS06370 and SMU75_RS06395

89. 3-oxoacyl-[acyl-carrier-protein] reductase (n-C8:0), EC 1.1.1.100
   3-Oxooctanoyl-[acyl-carrier protein] + H+ + NADPH ⇌ (R)-3-Hydroxyoctanoyl-[acyl-carrier protein] + NADP+  (cytosol)
   Genes: SMU75_RS06375

90. 3-hydroxyacyl-[acyl-carrier-protein] dehydratase (n-C8:0), EC 4.2.1.59
   (R)-3-Hydroxyoctanoyl-[acyl-carrier protein] → H2O + trans-Oct-2-enoyl-[acyl-carrier protein]  (cytosol)

91. enoyl-[acyl-carrier-protein] reductase (NADH) (n-C8:0), EC 1.3.1.9
   H+ + NADH + trans-Oct-2-enoyl-[acyl-carrier protein] → NAD+ + Octanoyl-ACP (n-C8:0ACP)  (cytosol)

92. 3-oxoacyl-[acyl-carrier-protein] synthase (n-C10:0), EC 2.3.1.41
   H+ + Malonyl-[acyl-carrier protein] + Octanoyl-ACP (n-C8:0ACP) → 3-Oxodecanoyl-[acyl-carrier protein] + acyl carrier protein + CO2  (cytosol)
   Genes: SMU75_RS06395 and SMU75_RS06370

93. 3-oxoacyl-[acyl-carrier-protein] reductase (n-C10:0), EC 1.1.1.100
   3-Oxodecanoyl-[acyl-carrier protein] + H+ + NADPH ⇌ (R)-3-Hydroxydecanoyl-[acyl-carrier protein] + NADP+  (cytosol)
   Genes: SMU75_RS06375

94. 3-hydroxyacyl-[acyl-carrier-protein] dehydratase (n-C10:0), EC 4.2.1.59
   (R)-3-Hydroxydecanoyl-[acyl-carrier protein] → H2O + trans-Dec-2-enoyl-[acyl-carrier protein]  (cytosol)

95. enoyl-[acyl-carrier-protein] reductase (NADH) (n-C10:0), EC 1.3.1.9
   H+ + NADH + trans-Dec-2-enoyl-[acyl-carrier protein] → Decanoyl-ACP (n-C10:0ACP) + NAD+  (cytosol)

96. 3-oxoacyl-[acyl-carrier-protein] synthase (n-C12:0), EC 2.3.1.41
   Decanoyl-ACP (n-C10:0ACP) + H+ + Malonyl-[acyl-carrier protein] → 3-Oxododecanoyl-[acyl-carrier protein] + acyl carrier protein + CO2  (cytosol)
   Genes: SMU75_RS06395 and SMU75_RS06370

97. 3-oxoacyl-[acyl-carrier-protein] reductase (n-C12:0), EC 1.1.1.100
   3-Oxododecanoyl-[acyl-carrier protein] + H+ + NADPH ⇌ (R)-3-Hydroxydodecanoyl-[acyl-carrier protein] + NADP+  (cytosol)
   Genes: SMU75_RS06375

98. 3-hydroxyacyl-[acyl-carrier-protein] dehydratase (n-C12:0), EC 4.2.1.59
   (R)-3-Hydroxydodecanoyl-[acyl-carrier protein] → H2O + trans-Dodec-2-enoyl-[acyl-carrier protein]  (cytosol)

99. enoyl-[acyl-carrier-protein] reductase (NADH) (n-C12:0), EC 1.3.1.9
   H+ + NADH + trans-Dodec-2-enoyl-[acyl-carrier protein] → Dodecanoyl-ACP (n-C12:0ACP) + NAD+  (cytosol)

100. 3-oxoacyl-[acyl-carrier-protein] synthase (n-C14:0), EC 2.3.1.41
   Dodecanoyl-ACP (n-C12:0ACP) + H+ + Malonyl-[acyl-carrier protein] → 3-Oxotetradecanoyl-[acyl-carrier protein] + acyl carrier protein + CO2  (cytosol)
   Genes: SMU75_RS06370 and SMU75_RS06395

101. 3-oxoacyl-[acyl-carrier-protein] reductase (n-C14:0), EC 1.1.1.100
   3-Oxotetradecanoyl-[acyl-carrier protein] + H+ + NADPH ⇌ (R)-3-Hydroxytetradecanoyl-[acyl-carrier protein] + NADP+  (cytosol)
   Genes: SMU75_RS06375

102. 3-hydroxyacyl-[acyl-carrier-protein] dehydratase (n-C14:0), EC 4.2.1.59
   (R)-3-Hydroxytetradecanoyl-[acyl-carrier protein] → H2O + trans-Tetradec-2-enoyl-[acyl-carrier protein]  (cytosol)

103. enoyl-[acyl-carrier-protein] reductase (NADH) (n-C14:0), EC 1.3.1.9
   H+ + NADH + trans-Tetradec-2-enoyl-[acyl-carrier protein] → Myristoyl-ACP (n-C14:0ACP) + NAD+  (cytosol)

104. 3-oxoacyl-[acyl-carrier-protein] synthase (n-C16:0), EC 2.3.1.41
   H+ + Malonyl-[acyl-carrier protein] + Myristoyl-ACP (n-C14:0ACP) → 3-Oxohexadecanoyl-[acyl-carrier protein] + acyl carrier protein + CO2  (cytosol)
   Genes: SMU75_RS06370 and SMU75_RS06395

105. 3-oxoacyl-[acyl-carrier-protein] reductase (n-C16:0), EC 1.1.1.100
   3-Oxohexadecanoyl-[acyl-carrier protein] + H+ + NADPH ⇌ R-3-hydroxypalmitoyl-[acyl-carrier protein] + NADP+  (cytosol)
   Genes: SMU75_RS06375

106. 3-hydroxyacyl-[acyl-carrier-protein] dehydratase (n-C16:0), EC 4.2.1.59
   R-3-hydroxypalmitoyl-[acyl-carrier protein] → H2O + trans-Hexadec-2-enoyl-[acyl-carrier protein]  (cytosol)

107. enoyl-[acyl-carrier-protein] reductase (NADH) (n-C16:0), EC 1.3.1.9
   H+ + NADH + trans-Hexadec-2-enoyl-[acyl-carrier protein] → NAD+ + Palmitoyl-ACP (n-C16:0ACP)  (cytosol)

108. 3-oxoacyl-[acyl-carrier-protein] synthase (n-C18:0), EC 2.3.1.41
   H+ + Malonyl-[acyl-carrier protein] + Palmitoyl-ACP (n-C16:0ACP) → 3-Oxooctadecanoyl-[acyl-carrier protein] + acyl carrier protein + CO2  (cytosol)
   Genes: SMU75_RS06395 and SMU75_RS06370

109. 3-oxoacyl-[acyl-carrier-protein] reductase (n-C18:0), EC 1.1.1.100
   3-Oxooctadecanoyl-[acyl-carrier protein] + H+ + NADPH ⇌ (R)-3-Hydroxyoctadecanoyl-[acyl-carrier protein] + NADP+  (cytosol)
   Genes: SMU75_RS06375

110. 3-hydroxyacyl-[acyl-carrier-protein] dehydratase (n-C18:0), EC 4.2.1.59
   (R)-3-Hydroxyoctadecanoyl-[acyl-carrier protein] → H2O + trans-octadec-2-enoyl-[acyl-carrier protein]  (cytosol)

111. enoyl-[acyl-carrier-protein] reductase (NADH) (n-C18:0), EC 1.3.1.9
   H+ + NADH + trans-octadec-2-enoyl-[acyl-carrier protein] → NAD+ + Octadecanoyl-ACP (n-C18:0ACP)  (cytosol)

112. Palmitoyl Coenzyme A Hydrolase
   docosanoylcoa + H2O ⇌ CoA + Behenic acid + H+  (cytosol)
   Genes: WP_002265175.1 or SMU75_RS02160

113. Palmitoyl Coenzyme A Hydrolase, EC 3.1.2.2
   H2O + tetracosanoyl-CoA (n-C24:0CoA) ⇌ CoA + H+ + lignocerate  (cytosol)
   Genes: SMU75_RS02160 or WP_002265175.1

114. RE3237
   H2O + nervonyl coenzyme A ⇌ CoA + H+ + nervonate  (cytosol)
   Genes: SMU75_RS02160 or WP_002265175.1

115. RE3238
   11-cis-eicosenoyl-CoA + H2O ⇌ Eicosenoic acid + CoA + H+  (cytosol)
   Genes: WP_002265175.1 or SMU75_RS02160

116. RE3239
   cis-13-docosenoyl-CoA + H2O ⇌ CoA + docosenoic acid (C22:1) + H+  (cytosol)
   Genes: SMU75_RS02160 or WP_002265175.1

Subsystem: Fatty acid synthesis